One subsystem of SRR9275086.asm1 (Gibbons-Lab/2021_microbiome_course_data), a genome-scale metabolic model of an organism or community that the file does not name: 4 reactions and 1 gene.
The model file names no subsystems; reactions are grouped by the subsystem or pathway that their identifiers have in BiGG, VMH, KEGG or MetaCyc, so a group may be only a fragment of its pathway.

1. Acetamide transport, extracellular
   Acetamide [extracellular space] → Acetamide [cytosol]

2. Release of biotin across the basolatral membrane
   Biotin [cytosol] ⇌ Biotin [extracellular space]
   Genes: k141_47_257

3. DHPt
   4,5-dihydroxy-2,3-pentanedione [cytosol] → 4,5-dihydroxy-2,3-pentanedione [extracellular space]

4. IBTOLt
   Isobutanol [cytosol] → Isobutanol [extracellular space]

Subsystem: Transport of unknown mechanism